One subsystem of AGORA2 Escherichia coli STEC B2F1, a genome-scale metabolic model of Escherichia coli STEC B2F1, version 2.01: 28 reactions and 17 genes.

- 2-Octaprenyl-3-methyl-6-methoxy-1,4-benzoquinone + Nicotinamide adenine dinucleotide phosphate - reduced + O2 → Water + Nicotinamide adenine dinucleotide phosphate + 2-Octaprenyl-3-methyl-5-hydroxy-6-methoxy-1,4-benzoquinone in the cytosol. oxidoreductase (EC 1.14.13.-), encoded by 754084.3.560_16.peg.
- S-Adenosyl-L-methionine + 2-Octaprenyl-3-methyl-5-hydroxy-6-methoxy-1,4-benzoquinone ⇌ S-Adenosyl-L-homocysteine + Ubiquinone-8 in the cytosol. 3-demethylubiquinone-9 3-o-methyltransferase (EC 2.1.1.64), encoded by 754084.3.2339_11.peg or 754084.3.2339_11.peg.
- S-Adenosyl-L-homocysteine + Menaquinol 7 + Nicotinamide adenine dinucleotide phosphate → 2-Demethylmenaquinone 7 + S-Adenosyl-L-methionine + Nicotinamide adenine dinucleotide phosphate - reduced in the cytosol. S-adenosylmethione,2-demthylmenaquinone methyltransferase (menaquinone 7), no gene assigned.
- 2-Demethylmenaquinone 7 + Carbon dioxide + Nicotinamide adenine dinucleotide - reduced + Diphosphate → 1,4-Dihydroxy-2-naphthoate + all-trans-Heptaprenyl diphosphate + Nicotinamide adenine dinucleotide in the cytosol. 1,4-dihydroxy-2-naphthoate polyprenyltransferase (EC 2.5.1.74), no gene assigned.
- 1,4-Dihydroxy-2-naphthoate + all-trans-Octaprenyl diphosphate → 2-Demethylmenaquinone 8 + Carbon dioxide + proton + Diphosphate in the cytosol. 1,4-dihydroxy-2-naphthoate octaprenyltransferase, encoded by 754084.3.4182.peg.
- 2-Demethylmenaquinone 8 + S-Adenosyl-L-methionine ⇌ S-Adenosyl-L-homocysteine + proton + Menaquinone 8 in the cytosol. S-adenosylmethione:2-demthylmenaquinone methyltransferase (menaquinone 8), encoded by 754084.3.4040.peg.
- 1,4-Dihydroxy-2-naphthoate + proton + all-trans-Octaprenyl diphosphate → 2-Demethylmenaquinol 8 + Carbon dioxide + Diphosphate in the cytosol. 1,4-dihydroxy-2-naphthoate octaprenyltransferase (EC 2.5.1.74), no gene assigned.
- 2-Demethylmenaquinol 8 + S-Adenosyl-L-methionine → S-Adenosyl-L-homocysteine + proton + Menaquinol 8 in the cytosol. S-adenosylmethione:2-demthylmenaquinole methyltransferase (menaquinone 8) (EC 2.1.1.163), no gene assigned.
- 2-Octaprenyl-3-methyl-5-hydroxy-6-methoxy-1,4-benzoquinol + S-Adenosyl-L-methionine → S-Adenosyl-L-homocysteine + proton + Ubiquinol-8 in the cytosol. 3-Dimethylubiquinonol 3-methyltransferase (EC 2.1.1.64), no gene assigned.
- 2-Octaprenyl-6-hydroxyphenol + S-Adenosyl-L-methionine → 2-Octaprenyl-6-methoxyphenol + S-Adenosyl-L-homocysteine + proton in the cytosol. 2-octaprenyl-6-hydroxyphenol methylase (EC 2.1.1.222, 2.1.1.64), encoded by 754084.3.2339_11.peg or 754084.3.2339_11.peg.
- 2-Octaprenyl-6-methoxyphenol + O2 → 2-Octaprenyl-6-methoxy-1,4-benzoquinone + Water in the cytosol. 2-octaprenyl-6-methoxyphenol hydroxylase (EC 1.14.13.-), encoded by 754084.3.2991.peg.
- 2-Octaprenyl-6-methoxyphenol + 2 ATP + 3 Water + Nicotinamide adenine dinucleotide → 2-Octaprenyl-6-methoxy-1,4-benzoquinol + 2 ADP + 3 proton + Nicotinamide adenine dinucleotide - reduced + 2 hydrogenphosphate in the cytosol. 2-octaprenyl-6-methoxyphenol hydroxylase (anaerobic) (EC 1.14.13.-), no gene assigned.
- 2-Octaprenyl-6-methoxy-1,4-benzoquinol + S-Adenosyl-L-methionine → 2-Octaprenyl-3-methyl-6-methoxy- 1,4-benzoquinol + S-Adenosyl-L-homocysteine + proton in the cytosol. 2-Octaprenyl-6-methoxy-benzoquinol methylase (EC 2.1.1.201), no gene assigned.
- 2-Octaprenyl-3-methyl-6-methoxy- 1,4-benzoquinol + 2 ATP + 3 Water + Nicotinamide adenine dinucleotide → 2-Octaprenyl-3-methyl-5-hydroxy-6-methoxy-1,4-benzoquinol + 2 ADP + 3 proton + Nicotinamide adenine dinucleotide - reduced + 2 hydrogenphosphate in the cytosol. 2-Octaprenyl-3-methyl-6-methoxy-1,4-benzoquinol hydroxylase (anaerobic) (EC 1.14.13.-), no gene assigned.
- chorismate → 4-hydroxybenzoate + Pyruvate in the cytosol. Chorismate pyruvate lyase (EC 4.1.3.40), encoded by 754084.3.4288_1.peg.
- 4-hydroxybenzoate + all-trans-Octaprenyl diphosphate → 3-Octaprenyl-4-hydroxybenzoate + Diphosphate in the cytosol. Hydroxybenzoate octaprenyltransferase (EC 2.5.1.39), encoded by 754084.3.4289_4.peg.
- 3-Octaprenyl-4-hydroxybenzoate + proton → 2-Octaprenylphenol + Carbon dioxide in the cytosol. Octaprenyl-hydroxybenzoate decarboxylase (EC 4.1.1.-), encoded by 754084.3.4048_6.peg.
- 2-Octaprenylphenol + proton + Nicotinamide adenine dinucleotide phosphate - reduced + O2 → 2-Octaprenyl-6-hydroxyphenol + Water + Nicotinamide adenine dinucleotide phosphate in the cytosol. R04987 (EC 1.14.13.-), encoded by 754084.3.2990.peg.
- 2-Octaprenylphenol + 2 ATP + 3 Water + Nicotinamide adenine dinucleotide → 2-Octaprenyl-6-hydroxyphenol + 2 ADP + 3 proton + Nicotinamide adenine dinucleotide - reduced + 2 hydrogenphosphate in the cytosol. 2-Octaprenylphenol hydroxylase (anaerobic), no gene assigned.
- 2-Oxoglutarate + proton + Isochorismate ⇌ 2-Succinyl-6-hydroxy-2,4-cyclohexadiene-1-carboxylate + Carbon dioxide + Pyruvate in the cytosol. 2 succinyl 6 hydroxy 2 4 cyclohexadiene 1 carboxylate synthase (EC 4.2.99.20, 2.2.1.9), no gene assigned.
- 2-Succinyl-6-hydroxy-2,4-cyclohexadiene-1-carboxylate → Water + o-Succinylbenzoate in the cytosol. O-succinylbenzoate-CoA synthase (EC 4.2.1.-), encoded by 754084.3.2366.peg.
- ATP + Coenzyme A + o-Succinylbenzoate → AMP + Diphosphate + O-Succinylbenzoyl-CoA in the cytosol. o-succinylbenzoate-CoA ligase (EC 6.2.1.26), encoded by 754084.3.2365.peg.
- proton + O-Succinylbenzoyl-CoA → 1,4-Dihydroxy-2-naphthoyl-CoA + Water in the cytosol. 1,4-dihydroxy-2-naphthoyl-CoA synthase, encoded by BC34_RS11610.
- 1,4-Dihydroxy-2-naphthoyl-CoA + Water → Coenzyme A + 1,4-Dihydroxy-2-naphthoate + proton in the cytosol. 1,4-dihydroxy-2-naphthoyl-CoA hydrolase, encoded by 754084.3.1746.peg.
- O-Succinylbenzoyl-CoA → Coenzyme A + 1,4-Dihydroxy-2-naphthoate in the cytosol. naphthoate synthase (EC 4.1.3.36), encoded by 754084.3.2367.peg.
- chorismate ⇌ Isochorismate in the cytosol. isochorismate synthase (EC 5.4.99.6), encoded by 754084.3.2370.peg.
- 2-Oxoglutarate + proton + Isochorismate → 2-Succinyl-5-enolpyruvyl-6-hydroxy-3-cyclohexene-1-carboxylate + Carbon dioxide in the cytosol. 2-succinyl-5-enolpyruvyl-6-hydroxy-3-cyclohexene-1-carboxylic-acid synthase (EC 2.2.1.9), encoded by 754084.3.2369.peg.
- 2-Succinyl-5-enolpyruvyl-6-hydroxy-3-cyclohexene-1-carboxylate → 2-Succinyl-6-hydroxy-2,4-cyclohexadiene-1-carboxylate + Pyruvate in the cytosol. 2-succinyl-6-hydroxy-2,4-cyclohexadiene-1-carboxylate synthase (EC 4.2.99.20), encoded by 754084.3.2368.peg.

Subsystem: Ubiquinone and other terpenoid-quinone biosynthesis